AGORA2 Escherichia coli TW10509: Transport, periplasmatic (part 3 of 6)
Organism: Escherichia coli TW10509
1148 reactions.

375. cytosine transport in via proton symport, periplasmatic (CSNt2pp)
   cytosine [periplasm] + H+ [periplasm] -> cytosine [cytosol] + H+ [cytosol]

376. crotonobetaine diffusion extracellular to periplasm (CTBTtex)
   crotonobetaine [extracellular space] <-> crotonobetaine [periplasm]

377. Crotonobetaine transport, periplasmatic (CTBTtpp)
   crotonobetaine [cytosol] -> crotonobetaine [periplasm]

378. Cu2+ diffusion extracellular to periplasm (CU2tex)
   Cu2+ [extracellular space] <-> Cu2+ [periplasm]

379. Copper transport via ABC system, periplasmatic (Cuabcpp)
   ATP [cytosol] + Cu2+ [periplasm] + H2O [cytosol] -> ADP [cytosol] + Cu2+ [cytosol] + H+ [cytosol] + phosphate [cytosol]

380. Copper export via ATPase, periplasmatic (Cut1pp)
   ATP [cytosol] + Cu2+ [cytosol] + H2O [cytosol] -> ADP [cytosol] + Cu2+ [periplasm] + H+ [cytosol] + phosphate [cytosol]

381. cerivastatin-M1-glucuronide diffusion extracellular to periplasm (CVM1GLUCtex)
   cerivastatin-M1-glucuronide [extracellular space] <-> cerivastatin-M1-glucuronide [periplasm]

382. Glucuronate transport in via proton symport cerivastatin-M1-glucuronide, periplasmatic (CVM1GLUCt2pp)
   cerivastatin-M1-glucuronide [periplasm] + H+ [periplasm] -> cerivastatin-M1-glucuronide [cytosol] + H+ [cytosol]

383. cerivastatin-M23-glucuronide diffusion extracellular to periplasm (CVM23GLUCtex)
   cerivastatin-M23-glucuronide [extracellular space] <-> cerivastatin-M23-glucuronide [periplasm]

384. Glucuronate transport in via proton symport cerivastatin-M23-glucuronide, periplasmatic (CVM23GLUCt2pp)
   cerivastatin-M23-glucuronide [periplasm] + H+ [periplasm] -> cerivastatin-M23-glucuronide [cytosol] + H+ [cytosol]

385. Cyanate diffusion extracellular to periplasm (CYNTtex)
   Cyanate [extracellular space] <-> Cyanate [periplasm]

386. Cyanate transport via proton symport, periplasmatic (CYNTt2pp)
   Cyanate [periplasm] + H+ [periplasm] -> Cyanate [cytosol] + H+ [cytosol]

387. Cytidine diffusion extracellular to periplasm (CYTDtex)
   Cytidine [extracellular space] <-> Cytidine [periplasm]

388. cytidine transport in via proton symport, periplasmatic (CYTDt2pp)
   Cytidine [periplasm] + H+ [periplasm] -> Cytidine [cytosol] + H+ [cytosol]

389. Cytidine Transport in via Sodium Symport, periplasmatic (CYTDt4pp)
   Cytidine [periplasm] + Sodium [periplasm] -> Cytidine [cytosol] + Sodium [cytosol]

390. Clonazepam diffusion extracellular to periplasm (CZPtex)
   Clonazepam [extracellular space] <-> Clonazepam [periplasm]

391. Deaminated Amiodarone Glucuronide (M14) diffusion extracellular to periplasm (DAA_GLCtex)
   Deaminated Amiodarone Glucuronide (M14) [extracellular space] <-> Deaminated Amiodarone Glucuronide (M14) [periplasm]

392. Glucuronate transport in via proton symport Deaminated Amiodarone Glucuronide (M14), periplasmatic (DAA_GLCt2pp)
   Deaminated Amiodarone Glucuronide (M14) [periplasm] + H+ [periplasm] -> Deaminated Amiodarone Glucuronide (M14) [cytosol] + H+ [cytosol]

393. beta-glucuronidase reaction product export Deaminated Amiodarone (M5), periplasmatic (DAAtepp)
   Deaminated Amiodarone (M5) [cytosol] -> Deaminated Amiodarone (M5) [periplasm]

394. Deaminated Amiodarone (M5) diffusion extracellular to periplasm (DAAtex)
   Deaminated Amiodarone (M5) [extracellular space] <-> Deaminated Amiodarone (M5) [periplasm]

395. 2-deoxyadenosine diffusion extracellular to periplasm (DAD_2tex)
   2-deoxyadenosine [extracellular space] <-> 2-deoxyadenosine [periplasm]

396. deoxyadenosine transport in via proton symport reversible, periplasmatic (DADNt2rpp)
   2-deoxyadenosine [periplasm] + H+ [periplasm] <-> 2-deoxyadenosine [cytosol] + H+ [cytosol]

397. Diclofenac Acyl Glucuronide diffusion extracellular to periplasm (DCF_GLCtex)
   Diclofenac Acyl Glucuronide [extracellular space] <-> Diclofenac Acyl Glucuronide [periplasm]

398. Glucuronate transport in via proton symport Diclofenac Acyl Glucuronide, periplasmatic (DCF_GLCt2pp)
   Diclofenac Acyl Glucuronide [periplasm] + H+ [periplasm] -> Diclofenac Acyl Glucuronide [cytosol] + H+ [cytosol]

399. beta-glucuronidase reaction product export Diclofenac, periplasmatic (DCFtepp)
   Diclofenac [cytosol] -> Diclofenac [periplasm]

400. Diclofenac diffusion extracellular to periplasm (DCFtex)
   Diclofenac [extracellular space] <-> Diclofenac [periplasm]

401. Deoxycytidine diffusion extracellular to periplasm (DCYTtex)
   Deoxycytidine [extracellular space] <-> Deoxycytidine [periplasm]

402. deoxycytidine transport in via proton symport reversible, periplasmatic (DCYTt2rpp)
   Deoxycytidine [periplasm] + H+ [periplasm] <-> Deoxycytidine [cytosol] + H+ [cytosol]

403. Di-N-Desethylamiodarone Glucuronide Conjugate (DDEA_Glc)  diffusion extracellular to periplasm (DDEA_GLCtex)
   Di-N-Desethylamiodarone Glucuronide Conjugate (DDEA_Glc) [extracellular space] <-> Di-N-Desethylamiodarone Glucuronide Conjugate (DDEA_Glc) [periplasm]

404. Glucuronate transport in via proton symport Di-N-Desethylamiodarone Glucuronide Conjugate (DDEA_Glc), periplasmatic (DDEA_GLCt2pp)
   Di-N-Desethylamiodarone Glucuronide Conjugate (DDEA_Glc) [periplasm] + H+ [periplasm] -> Di-N-Desethylamiodarone Glucuronide Conjugate (DDEA_Glc) [cytosol] + H+ [cytosol]

405. beta-glucuronidase reaction product export Di-N-Desethylamiodarone (DDEA), periplasmatic (DDEAtepp)
   Di-N-Desethylamiodarone (DDEA) [cytosol] -> Di-N-Desethylamiodarone (DDEA) [periplasm]

406. Di-N-Desethylamiodarone (DDEA)  diffusion extracellular to periplasm (DDEAtex)
   Di-N-Desethylamiodarone (DDEA) [extracellular space] <-> Di-N-Desethylamiodarone (DDEA) [periplasm]

407. Desmethylastemozole Glucuronide diffusion extracellular to periplasm (DES_ASTZL_GLCtex)
   Desmethylastemozole Glucuronide [extracellular space] <-> Desmethylastemozole Glucuronide [periplasm]

408. Glucuronate transport in via proton symport Desmethylastemozole Glucuronide, periplasmatic (DES_ASTZL_GLCt2pp)
   Desmethylastemozole Glucuronide [periplasm] + H+ [periplasm] -> Desmethylastemozole Glucuronide [cytosol] + H+ [cytosol]

409. beta-glucuronidase reaction product export Desmethylastemizole, periplasmatic (DES_ASTZLtepp)
   Desmethylastemizole [cytosol] -> Desmethylastemizole [periplasm]

410. Desmethylastemizole diffusion extracellular to periplasm (DES_ASTZLtex)
   Desmethylastemizole [extracellular space] <-> Desmethylastemizole [periplasm]

411. Gemcitabine diffusion extracellular to periplasm (DFDCYTDtex)
   Gemcitabine [extracellular space] <-> Gemcitabine [periplasm]

412. Cytidine Deaminase (Gemcitabine), periplasmatic (DFDCYTDDepp)
   Gemcitabine + H2O + H+ -> 2,2-Difluorodeoxyuridine + Ammonium  (periplasm)

413. 2,2-Difluorodeoxyuridine diffusion extracellular to periplasm (DFDURItex)
   2,2-Difluorodeoxyuridine [extracellular space] <-> 2,2-Difluorodeoxyuridine [periplasm]

414. Deoxyguanosine diffusion extracellular to periplasm (DGSNtex)
   Deoxyguanosine [extracellular space] <-> Deoxyguanosine [periplasm]

415. deoxyguanosine transport in via proton symport, periplasmatic (DGSNt2pp)
   Deoxyguanosine [periplasm] + H+ [periplasm] -> Deoxyguanosine [cytosol] + H+ [cytosol]

416. 5,6-Dihydro-5-fluorouracil diffusion extracellular to periplasm (DH5FURAtex)
   5,6-Dihydro-5-fluorouracil [extracellular space] <-> 5,6-Dihydro-5-fluorouracil [periplasm]

417. 5,6-Dihydro 5-Fluoro Uracil Transport via Faciliated Diffusion, periplasmatic (DH5FURAtpp)
   5,6-Dihydro-5-fluorouracil [periplasm] <-> 5,6-Dihydro-5-fluorouracil [cytosol]

418. 2,3-dihydroxicinnamic acid diffusion extracellular to periplasm (DHCINNMtex)
   2,3-dihydroxicinnamic acid [extracellular space] <-> 2,3-dihydroxicinnamic acid [periplasm]

419. 2,3-dihydroxicinnamic acid transport in via proton symport reversible, periplasmatic (DHCINNMt2rpp)
   2,3-dihydroxicinnamic acid [periplasm] + H+ [periplasm] <-> 2,3-dihydroxicinnamic acid [cytosol] + H+ [cytosol]

420. 3-(2,3-Dihydroxyphenyl)propanoate diffusion extracellular to periplasm (DHPPPNtex)
   3-(2,3-Dihydroxyphenyl)propanoate [extracellular space] <-> 3-(2,3-Dihydroxyphenyl)propanoate [periplasm]

421. 3-(2,3-Dihydroxyphenyl)propanoate transport in via proton symport reversible, periplasmatic (DHPPPNt2rpp)
   3-(2,3-Dihydroxyphenyl)propanoate [periplasm] + H+ [periplasm] <-> 3-(2,3-Dihydroxyphenyl)propanoate [cytosol] + H+ [cytosol]

422. Digoxin 16-Glucuronide diffusion extracellular to periplasm (DIGOXIN_GLCtex)
   Digoxin 16-Glucuronide [extracellular space] <-> Digoxin 16-Glucuronide [periplasm]

423. Glucuronate transport in via proton symport Digoxin 16-Glucuronide, periplasmatic (DIGOXIN_GLCt2pp)
   Digoxin 16-Glucuronide [periplasm] + H+ [periplasm] -> Digoxin 16-Glucuronide [cytosol] + H+ [cytosol]

424. beta-glucuronidase reaction product export Digoxin, periplasmatic (DIGOXINtepp)
   Digoxin [cytosol] -> Digoxin [periplasm]

425. Digoxin diffusion extracellular to periplasm (DIGOXINtex)
   Digoxin [extracellular space] <-> Digoxin [periplasm]

426. Deoxyinosine diffusion extracellular to periplasm (DINtex)
   Deoxyinosine [extracellular space] <-> Deoxyinosine [periplasm]

427. deoxyinosine transport in via proton symport, periplasmatic (DINSt2pp)
   Deoxyinosine [periplasm] + H+ [periplasm] -> Deoxyinosine [cytosol] + H+ [cytosol]

428. Deleobuvir Glucuronide diffusion extracellular to periplasm (DLB_GLCtex)
   Deleobuvir Glucuronide [extracellular space] <-> Deleobuvir Glucuronide [periplasm]

429. Glucuronate transport in via proton symport Deleobuvir Glucuronide, periplasmatic (DLB_GLCt2pp)
   Deleobuvir Glucuronide [periplasm] + H+ [periplasm] -> Deleobuvir Glucuronide [cytosol] + H+ [cytosol]

430. beta-glucuronidase reaction product export Deleobuvir, periplasmatic (DLBtepp)
   Deleobuvir [cytosol] -> Deleobuvir [periplasm]

431. Deleobuvir diffusion extracellular to periplasm (DLBtex)
   Deleobuvir [extracellular space] <-> Deleobuvir [periplasm]

432. Dimethylamine diffusion extracellular to periplasm (DMAtex)
   Dimethylamine [extracellular space] <-> Dimethylamine [periplasm]

433. Dimethylamine transport via proton symport, reversible, periplasmatic (DMAt2rpp)
   Dimethylamine [periplasm] + H+ [periplasm] <-> Dimethylamine [cytosol] + H+ [cytosol]

434. Dimethyl sulfoxide diffusion extracellular to periplasm (DMSOtex)
   Dimethyl sulfoxide [extracellular space] <-> Dimethyl sulfoxide [periplasm]

435. Dimethyl sulfide diffusion extracellular to periplasm (DMStex)
   Dimethyl sulfide [extracellular space] <-> Dimethyl sulfide [periplasm]

436. beta-glucuronidase reaction product export 5-O-Desmethyl Donepezil, periplasmatic (DNPZ_5DEStepp)
   5-O-Desmethyl Donepezil [cytosol] -> 5-O-Desmethyl Donepezil [periplasm]

437. 5-O-Desmethyl Donepezil diffusion extracellular to periplasm (DNPZ_5DEStex)
   5-O-Desmethyl Donepezil [extracellular space] <-> 5-O-Desmethyl Donepezil [periplasm]

438. beta-glucuronidase reaction product export 6-O-Desmethyldonepezil, periplasmatic (DNPZ_6DEStepp)
   6-O-Desmethyldonepezil [cytosol] -> 6-O-Desmethyldonepezil [periplasm]

439. 6-O-Desmethyldonepezil diffusion extracellular to periplasm (DNPZ_6DEStex)
   6-O-Desmethyldonepezil [extracellular space] <-> 6-O-Desmethyldonepezil [periplasm]

440. Donepezil Metabolite M11 diffusion extracellular to periplasm (DNPZ_M11tex)
   Donepezil Metabolite M11 [extracellular space] <-> Donepezil Metabolite M11 [periplasm]

441. Glucuronate transport in via proton symport Donepezil Metabolite M11, periplasmatic (DNPZ_M11t2pp)
   Donepezil Metabolite M11 [periplasm] + H+ [periplasm] -> Donepezil Metabolite M11 [cytosol] + H+ [cytosol]

442. Donepezil Metabolite M12 diffusion extracellular to periplasm (DNPZ_M12tex)
   Donepezil Metabolite M12 [extracellular space] <-> Donepezil Metabolite M12 [periplasm]

443. Glucuronate transport in via proton symport Donepezil Metabolite M12, periplasmatic (DNPZ_M12t2pp)
   Donepezil Metabolite M12 [periplasm] + H+ [periplasm] -> Donepezil Metabolite M12 [cytosol] + H+ [cytosol]

444. Donepezil Metabolite M13 diffusion extracellular to periplasm (DNPZ_M13tex)
   Donepezil Metabolite M13 [extracellular space] <-> Donepezil Metabolite M13 [periplasm]

445. Glucuronate transport in via proton symport Donepezil Metabolite M13, periplasmatic (DNPZ_M13t2pp)
   Donepezil Metabolite M13 [periplasm] + H+ [periplasm] -> Donepezil Metabolite M13 [cytosol] + H+ [cytosol]

446. Donepezil Metabolite M14 diffusion extracellular to periplasm (DNPZ_M14tex)
   Donepezil Metabolite M14 [extracellular space] <-> Donepezil Metabolite M14 [periplasm]

447. Glucuronate transport in via proton symport Donepezil Metabolite M14, periplasmatic (DNPZ_M14t2pp)
   Donepezil Metabolite M14 [periplasm] + H+ [periplasm] -> Donepezil Metabolite M14 [cytosol] + H+ [cytosol]

448. beta-glucuronidase reaction product export Donepezil Metabolite M9, periplasmatic (DNPZ_M9tepp)
   Donepezil Metabolite M9 [cytosol] -> Donepezil Metabolite M9 [periplasm]

449. Donepezil Metabolite M9 diffusion extracellular to periplasm (DNPZ_M9tex)
   Donepezil Metabolite M9 [extracellular space] <-> Donepezil Metabolite M9 [periplasm]

450. Etravarine Dihydroxylated Glucuronide diffusion extracellular to periplasm (DOH_ETR_GLCtex)
   Etravarine Dihydroxylated Glucuronide [extracellular space] <-> Etravarine Dihydroxylated Glucuronide [periplasm]

451. Glucuronate transport in via proton symport Etravarine Dihydroxylated Glucuronide, periplasmatic (DOH_ETR_GLCt2pp)
   Etravarine Dihydroxylated Glucuronide [periplasm] + H+ [periplasm] -> Etravarine Dihydroxylated Glucuronide [cytosol] + H+ [cytosol]

452. beta-glucuronidase reaction product export Etravarine Dihydroxylated (M4  M5  M6), periplasmatic (DOH_ETRtepp)
   Etravarine Dihydroxylated (M4, M5, M6) [cytosol] -> Etravarine Dihydroxylated (M4, M5, M6) [periplasm]

453. Etravarine Dihydroxylated (M4, M5, M6) diffusion extracellular to periplasm (DOH_ETRtex)
   Etravarine Dihydroxylated (M4, M5, M6) [extracellular space] <-> Etravarine Dihydroxylated (M4, M5, M6) [periplasm]

454. Dihydroxyvoriconazole Glucuronide diffusion extracellular to periplasm (DOH_VCZ_GLCtex)
   Dihydroxyvoriconazole Glucuronide [extracellular space] <-> Dihydroxyvoriconazole Glucuronide [periplasm]

455. Glucuronate transport in via proton symport Dihydroxyvoriconazole Glucuronide, periplasmatic (DOH_VCZ_GLCt2pp)
   Dihydroxyvoriconazole Glucuronide [periplasm] + H+ [periplasm] -> Dihydroxyvoriconazole Glucuronide [cytosol] + H+ [cytosol]

456. beta-glucuronidase reaction product export Dihydroxyvoriconazole, periplasmatic (DOH_VCZtepp)
   Dihydroxyvoriconazole [cytosol] -> Dihydroxyvoriconazole [periplasm]

457. Dihydroxyvoriconazole diffusion extracellular to periplasm (DOH_VCZtex)
   Dihydroxyvoriconazole [extracellular space] <-> Dihydroxyvoriconazole [periplasm]

458. 2-deoxy-D-ribose diffusion extracellular to periplasm (DRIBtex)
   2-deoxy-D-ribose [extracellular space] <-> 2-deoxy-D-ribose [periplasm]

459. Deoxyribose transport via ABC system, periplasmatic (DRIBabcpp)
   ATP [cytosol] + 2-deoxy-D-ribose [periplasm] + H2O [cytosol] -> ADP [cytosol] + 2-deoxy-D-ribose [cytosol] + H+ [cytosol] + phosphate [cytosol]

460. Deoxyuridine diffusion extracellular to periplasm (DURItex)
   Deoxyuridine [extracellular space] <-> Deoxyuridine [periplasm]

461. deoxyuridine transport in via proton symport, periplasmatic (DURIt2pp)
   Deoxyuridine [periplasm] + H+ [periplasm] -> Deoxyuridine [cytosol] + H+ [cytosol]

462. Dextrorphan O-Glucuronide diffusion extracellular to periplasm (DXO_GLCtex)
   Dextrorphan O-Glucuronide [extracellular space] <-> Dextrorphan O-Glucuronide [periplasm]

463. Glucuronate transport in via proton symport Dextrorphan O-Glucuronide, periplasmatic (DXO_GLCt2pp)
   Dextrorphan O-Glucuronide [periplasm] + H+ [periplasm] -> Dextrorphan O-Glucuronide [cytosol] + H+ [cytosol]

464. beta-glucuronidase reaction product export Dextrorphan, periplasmatic (DXOtepp)
   Dextrorphan [cytosol] -> Dextrorphan [periplasm]

465. Dextrorphan diffusion extracellular to periplasm (DXOtex)
   Dextrorphan [extracellular space] <-> Dextrorphan [periplasm]

466. Efavirenz Glucuronide diffusion extracellular to periplasm (EFV_GLCtex)
   Efavirenz Glucuronide [extracellular space] <-> Efavirenz Glucuronide [periplasm]

467. Glucuronate transport in via proton symport Efavirenz Glucuronide, periplasmatic (EFV_GLCt2pp)
   Efavirenz Glucuronide [periplasm] + H+ [periplasm] -> Efavirenz Glucuronide [cytosol] + H+ [cytosol]

468. beta-glucuronidase reaction product export Efavirenz, periplasmatic (EFVtepp)
   Efavirenz [cytosol] -> Efavirenz [periplasm]

469. Efavirenz diffusion extracellular to periplasm (EFVtex)
   Efavirenz [extracellular space] <-> Efavirenz [periplasm]

470. Eltrombopag Glucuronide (M2) diffusion extracellular to periplasm (ELTR_GLCtex)
   Eltrombopag Glucuronide (M2) [extracellular space] <-> Eltrombopag Glucuronide (M2) [periplasm]

471. Glucuronate transport in via proton symport Eltrombopag Glucuronide (M2), periplasmatic (ELTR_GLCt2pp)
   Eltrombopag Glucuronide (M2) [periplasm] + H+ [periplasm] -> Eltrombopag Glucuronide (M2) [cytosol] + H+ [cytosol]

472. Eltrombopag M3 (Glucuronide Conjugate) diffusion extracellular to periplasm (ELTR_M3tex)
   Eltrombopag M3 (Glucuronide Conjugate) [extracellular space] <-> Eltrombopag M3 (Glucuronide Conjugate) [periplasm]

473. Glucuronate transport in via proton symport Eltrombopag M3 (Glucuronide Conjugate), periplasmatic (ELTR_M3t2pp)
   Eltrombopag M3 (Glucuronide Conjugate) [periplasm] + H+ [periplasm] -> Eltrombopag M3 (Glucuronide Conjugate) [cytosol] + H+ [cytosol]

474. Eltrombopag M4 (Glucuronide Conjugate) diffusion extracellular to periplasm (ELTR_M4tex)
   Eltrombopag M4 (Glucuronide Conjugate) [extracellular space] <-> Eltrombopag M4 (Glucuronide Conjugate) [periplasm]

475. Glucuronate transport in via proton symport Eltrombopag M4 (Glucuronide Conjugate), periplasmatic (ELTR_M4t2pp)
   Eltrombopag M4 (Glucuronide Conjugate) [periplasm] + H+ [periplasm] -> Eltrombopag M4 (Glucuronide Conjugate) [cytosol] + H+ [cytosol]

476. beta-glucuronidase reaction product export Eltrombopag, periplasmatic (ELTRtepp)
   Eltrombopag [cytosol] -> Eltrombopag [periplasm]

477. Eltrombopag diffusion extracellular to periplasm (ELTRtex)
   Eltrombopag [extracellular space] <-> Eltrombopag [periplasm]

478. 17beta-estradiol 3-glucosiduronic acid diffusion extracellular to periplasm (ESTRADIOLGLCtex)
   17beta-estradiol 3-glucosiduronic acid [extracellular space] <-> 17beta-estradiol 3-glucosiduronic acid [periplasm]

479. Glucuronate transport in via proton symport estradiol-17-glucuronide, periplasmatic (ESTRADIOLGLCt2ipp)
   17beta-estradiol 3-glucosiduronic acid [periplasm] + H+ [periplasm] -> 17beta-estradiol 3-glucosiduronic acid [cytosol] + H+ [cytosol]

480. beta-glucuronidase reaction product export estradiol, periplasmatic (ESTRADIOLtepp)
   Estradiol c [cytosol] -> Estradiol c [periplasm]

481. estradiol diffusion extracellular to periplasm (ESTRADIOLtex)
   Estradiol c [extracellular space] <-> Estradiol c [periplasm]

482. 16-Glucuronide-estriol diffusion extracellular to periplasm (ESTRIOLGLCtex)
   16-Glucuronide-estriol [extracellular space] <-> 16-Glucuronide-estriol [periplasm]

483. Glucuronate transport in via proton symport estriol-16-glucuronide, periplasmatic (ESTRIOLGLCt2pp)
   16-Glucuronide-estriol [periplasm] + H+ [periplasm] -> 16-Glucuronide-estriol [cytosol] + H+ [cytosol]

484. beta-glucuronidase reaction product export estriol, periplasmatic (ESTRIOLtepp)
   Estriol c [cytosol] -> Estriol c [periplasm]

485. estriol diffusion extracellular to periplasm (ESTRIOLtex)
   Estriol c [extracellular space] <-> Estriol c [periplasm]

486. estrone 3-glucosiduronic acid diffusion extracellular to periplasm (ESTRONEGLCtex)
   estrone 3-glucosiduronic acid [extracellular space] <-> estrone 3-glucosiduronic acid [periplasm]

487. Glucuronate transport in via proton symport Estrone-3-glucuronide, periplasmatic (ESTRONEGLCt2pp)
   estrone 3-glucosiduronic acid [periplasm] + H+ [periplasm] -> estrone 3-glucosiduronic acid [cytosol] + H+ [cytosol]

488. estrone diffusion extracellular to periplasm (ESTRONEtex)
   Estrone cytosol [extracellular space] <-> Estrone cytosol [periplasm]

489. beta-glucuronidase reaction product export estrone, periplasmatic (ESTRONEtpp)
   Estrone cytosol [cytosol] -> Estrone cytosol [periplasm]

490. etha[c] diffusion extracellular to periplasm (ETHAtex)
   Ethanolamine [extracellular space] <-> Ethanolamine [periplasm]

491. Ethanolamine transport in via proton symport, periplasmatic (ETHAt2pp)
   Ethanolamine [periplasm] + H+ [periplasm] -> Ethanolamine [cytosol] + H+ [cytosol]

492. ethanesulfonate diffusion extracellular to periplasm (ETHSO3tex)
   ethanesulfonate [extracellular space] <-> ethanesulfonate [periplasm]

493. ethanesulfonate transport via ABC system, periplasmatic (ETHSO3abcpp)
   ATP [cytosol] + ethanesulfonate [periplasm] + H2O [cytosol] -> ADP [cytosol] + ethanesulfonate [cytosol] + H+ [cytosol] + phosphate [cytosol]

494. ethanol diffusion extracellular to periplasm (ETOHtex)
   Ethanol [extracellular space] <-> Ethanol [periplasm]

495. ethanol reversible transport via proton symport, periplasmatic (ETOHt2rpp)
   Ethanol [periplasm] + H+ [periplasm] <-> Ethanol [cytosol] + H+ [cytosol]

496. Ezetimibe Glucuronide diffusion extracellular to periplasm (EZTMB_GLCtex)
   Ezetimibe Glucuronide [extracellular space] <-> Ezetimibe Glucuronide [periplasm]

497. Glucuronate transport in via proton symport Ezetimibe Glucuronide, periplasmatic (EZTMB_GLCt2pp)
   Ezetimibe Glucuronide [periplasm] + H+ [periplasm] -> Ezetimibe Glucuronide [cytosol] + H+ [cytosol]

498. beta-glucuronidase reaction product export Ezetimibe, periplasmatic (EZTMBtepp)
   Ezetimibe [cytosol] -> Ezetimibe [periplasm]

499. Ezetimibe diffusion extracellular to periplasm (EZTMBtex)
   Ezetimibe [extracellular space] <-> Ezetimibe [periplasm]

500. formaldehyde diffusion extracellular to periplasm (FALDtex)
   formaldehyde [extracellular space] <-> formaldehyde [periplasm]

501. Free Diffusion, periplasmatic (r1421pp)
   formaldehyde [periplasm] <-> formaldehyde [cytosol]

502. 5-Fluorocytosine diffusion extracellular to periplasm (FCSNtex)
   5-Fluorocytosine [extracellular space] <-> 5-Fluorocytosine [periplasm]

503. 5-fluorocytosine transport via Faciliated Diffusion, periplasmatic (FCSNtpp)
   5-Fluorocytosine [periplasm] <-> 5-Fluorocytosine [cytosol]

504. Fe2+ diffusion extracellular to periplasm (FE2tex)
   Fe2+ [extracellular space] <-> Fe2+ [periplasm]

505. iron (II) transport via ABC system, periplasmatic (FE2abcpp)
   ATP [cytosol] + Fe2+ [periplasm] + H2O [cytosol] -> ADP [cytosol] + Fe2+ [cytosol] + H+ [cytosol] + phosphate [cytosol]

506. Fe3+ diffusion extracellular to periplasm (FE3tex)
   Fe3+ [extracellular space] <-> Fe3+ [periplasm]

507. iron (III) transport via ABC system, periplasmatic (FE3abcpp), EC 3.6.3.30
   ATP [cytosol] + Fe3+ [periplasm] + H2O [cytosol] -> ADP [cytosol] + Fe3+ [cytosol] + H+ [cytosol] + phosphate [cytosol]

508. iron III transport, periplasmatic (FE3t4pp)
   Fe3+ [periplasm] -> Fe3+ [cytosol]

509. Ferrichrome diffusion extracellular to periplasm (FECRMtex)
   Ferrichrome [extracellular space] <-> Ferrichrome [periplasm]

510. Ferrichrome transport via ABC module, periplasmatic (FECRMabcpp), EC 3.6.3.34
   ATP [cytosol] + Ferrichrome [periplasm] + H2O [cytosol] -> ADP [cytosol] + Ferrichrome [cytosol] + H+ [cytosol] + phosphate [cytosol]

511. Folate secretion, periplasmatic (FOLtepp)
   Folate [cytosol] -> Folate [periplasm]

512. Folate diffusion extracellular to periplasm (FOLtex)
   Folate [extracellular space] <-> Folate [periplasm]

513. Formate diffusion extracellular to periplasm (FORtex)
   Formate [extracellular space] <-> Formate [periplasm]

514. formate transport in via proton symport, periplasmatic (FORt2rpp)
   Formate [periplasm] + H+ [periplasm] <-> Formate [cytosol] + H+ [cytosol]

515. D-Fructuronate diffusion extracellular to periplasm (FRUURtex)
   D-Fructuronate [extracellular space] <-> D-Fructuronate [periplasm]

516. D-fructuronate transport via proton symport, reversible, periplasmatic (FRUURt2rpp)
   D-Fructuronate [periplasm] + H+ [periplasm] <-> D-Fructuronate [cytosol] + H+ [cytosol]

517. D-Fructose diffusion extracellular to periplasm (FRUtex)
   D-Fructose [extracellular space] <-> D-Fructose [periplasm]

518. D-fructose transport via PEP:Pyr PTS, periplasmatic (FRUptspp)
   D-Fructose [periplasm] + Phosphoenolpyruvate [cytosol] -> D-Fructose 1-phosphate [cytosol] + Pyruvate [cytosol]

519. L-Fucose 1-phosphate diffusion extracellular to periplasm (FUC1P_Ltex)
   L-Fucose 1-phosphate [extracellular space] <-> L-Fucose 1-phosphate [periplasm]

520. Fucose 1-phosphate transport via phosphate antiport, periplasmatic (F1PPtpp)
   L-Fucose 1-phosphate [periplasm] + 2 phosphate [cytosol] <-> L-Fucose 1-phosphate [cytosol] + 2 phosphate [periplasm]

521. Fumarate diffusion extracellular to periplasm (FUMtex)
   Fumarate [extracellular space] <-> Fumarate [periplasm]

522. Fumarate transport via proton symport (2 H), periplasmatic (FUMt2_2pp)
   Fumarate [periplasm] + 2 H+ [periplasm] -> Fumarate [cytosol] + 2 H+ [cytosol]

523. Fumarate transport via diffusion, periplasmatic (FUMtpp)
   Fumarate [cytosol] <-> Fumarate [periplasm]

524. fumarate irreversible transport via symport, periplasmatic (FUMt2pp)
   Fumarate [periplasm] + H+ [periplasm] -> Fumarate [cytosol] + H+ [cytosol]

525. fluvstatin-glucuronide diffusion extracellular to periplasm (FVSGLUCtex)
   fluvstatin-glucuronide [extracellular space] <-> fluvstatin-glucuronide [periplasm]

526. Glucuronate transport in via proton symport fluvstatin-glucuronide, periplasmatic (FVSGLUCt2pp)
   fluvstatin-glucuronide [periplasm] + H+ [periplasm] -> fluvstatin-glucuronide [cytosol] + H+ [cytosol]

527. des-isopropyl-dihydro-fluvastatin-tetranor-glucuronide diffusion extracellular to periplasm (FVSTETGLUtex)
   des-isopropyl-dihydro-fluvastatin-tetranor-glucuronide [extracellular space] <-> des-isopropyl-dihydro-fluvastatin-tetranor-glucuronide [periplasm]

528. Glucuronate transport in via proton symport des-isopropyl-dihydro-fluvastatin-tetranor-glucuronide, periplasmatic (FVSTETGLUt2pp)
   des-isopropyl-dihydro-fluvastatin-tetranor-glucuronide [periplasm] + H+ [periplasm] -> des-isopropyl-dihydro-fluvastatin-tetranor-glucuronide [cytosol] + H+ [cytosol]

529. beta-glucuronidase reaction product export des-isopropyl-dihydro-fluvastatin-tetranor, periplasmatic (FVSTETtepp)
   des-isopropyl-dihydro-fluvastatin-tetranor [cytosol] -> des-isopropyl-dihydro-fluvastatin-tetranor [periplasm]

530. des-isopropyl-dihydro-fluvastatin-tetranor diffusion extracellular to periplasm (FVSTETtex)
   des-isopropyl-dihydro-fluvastatin-tetranor [extracellular space] <-> des-isopropyl-dihydro-fluvastatin-tetranor [periplasm]

531. beta-glucuronidase reaction product export fluvastatin, periplasmatic (FVStepp)
   fluvastatin [cytosol] -> fluvastatin [periplasm]

532. fluvastatin diffusion extracellular to periplasm (FVStex)
   fluvastatin [extracellular space] <-> fluvastatin [periplasm]

533. D-Glucose 6-phosphate diffusion extracellular to periplasm (G6Ptex)
   D-Glucose 6-phosphate [extracellular space] <-> D-Glucose 6-phosphate [periplasm]

534. Glucose-6-phosphate transport via phosphate antiport, periplasmatic (G6Pt6_2pp)
   D-Glucose 6-phosphate [periplasm] + 2 phosphate [cytosol] -> D-Glucose 6-phosphate [cytosol] + 2 phosphate [periplasm]

535. D-Galactonate diffusion extracellular to periplasm (GALCTN_Dtex)
   D-Galactonate [extracellular space] <-> D-Galactonate [periplasm]

536. D-galactonate transport via proton symport, reversible, periplasmatic (GALCTNt2rpp)
   D-Galactonate [periplasm] + H+ [periplasm] <-> D-Galactonate [cytosol] + H+ [cytosol]

537. D-Galactarate diffusion extracellular to periplasm (GALCT_Dtex)
   D-Galactarate [extracellular space] <-> D-Galactarate [periplasm]

538. galactarate transport in via proton symport, periplasmatic (GALACtpp)
   D-Galactarate [periplasm] + H+ [periplasm] <-> D-Galactarate [cytosol] + H+ [cytosol]

539. galactitol diffusion extracellular to periplasm (GALTtex)
   galactitol [extracellular space] <-> galactitol [periplasm]

540. Galactitol transport via PEP:Pyr PTS, periplasmatic (GALTptspp)
   galactitol [periplasm] + Phosphoenolpyruvate [cytosol] -> Galactitol 1-phosphate [cytosol] + Pyruvate [cytosol]

541. galacturonate transport in via proton symport, periplasmatic (GALURt2rpp)
   D-Galacturonate [cytosol] + H+ [cytosol] <-> D-Galacturonate [periplasm] + H+ [periplasm]

542. D-Galacturonate diffusion extracellular to periplasm (GALURtex)
   D-Galacturonate [extracellular space] <-> D-Galacturonate [periplasm]

543. D-Galactose diffusion extracellular to periplasm (GALtex)
   D-Galactose [extracellular space] <-> D-Galactose [periplasm]

544. D-galactose transport via ABC system, periplasmatic (GALabcpp), EC 3.6.3.17
   ATP [cytosol] + D-Galactose [periplasm] + H2O [cytosol] -> ADP [cytosol] + D-Galactose [cytosol] + H+ [cytosol] + phosphate [cytosol]

545. Galactose Transport (Uniport), periplasmatic (GALt1rpp)
   D-Galactose [periplasm] <-> D-Galactose [cytosol]

546. D-Galactose Transport via Proton Symport, periplasmatic (GALt2_2ipp)
   D-Galactose [periplasm] + 2 H+ [periplasm] -> D-Galactose [cytosol] + 2 H+ [cytosol]

547. D-Glucosamine diffusion extracellular to periplasm (GAMtex)
   D-Glucosamine [extracellular space] <-> D-Glucosamine [periplasm]

548. D-glucosamine transport via PEP:Pyr PTS, periplasmatic (GAMptspp)
   D-Glucosamine [periplasm] + Phosphoenolpyruvate [cytosol] -> D-Glucosamine 6-phosphate [cytosol] + Pyruvate [cytosol]

549. gamma-butyrobetaine transport, periplasmatic (GBBTNtpp)
   gamma-butyrobetaine [cytosol] -> gamma-butyrobetaine [periplasm]

550. glucuronide-conjugate of 3-methoxy-acetaminophen diffusion extracellular to periplasm (GLC3MEACPtex)
   glucuronide-conjugate of 3-methoxy-acetaminophen [extracellular space] <-> glucuronide-conjugate of 3-methoxy-acetaminophen [periplasm]

551. Glucuronate transport in via proton symport glucuronide-conjugate of 3-methoxy-acetaminophen, periplasmatic (GLC3MEACPt2pp)
   glucuronide-conjugate of 3-methoxy-acetaminophen [periplasm] + H+ [periplasm] -> glucuronide-conjugate of 3-methoxy-acetaminophen [cytosol] + H+ [cytosol]

552. D-gluconate diffusion extracellular to periplasm (GLCNtex)
   D-gluconate [extracellular space] <-> D-gluconate [periplasm]

553. D-gluconate transport via proton symport, reversible, periplasmatic (GLCNt2rpp)
   D-gluconate [periplasm] + H+ [periplasm] <-> D-gluconate [cytosol] + H+ [cytosol]

554. D-glucarate(2-) diffusion extracellular to periplasm (GLCRtex)
   D-glucarate(2-) [extracellular space] <-> D-glucarate(2-) [periplasm]

555. glucarate transport in via proton symport, periplasmatic (GLCRt2pp)
   D-glucarate(2-) [periplasm] + H+ [periplasm] <-> D-glucarate(2-) [cytosol] + H+ [cytosol]

556. D-glucuronate diffusion extracellular to periplasm (GLCURtex)
   D-glucuronate [extracellular space] <-> D-glucuronate [periplasm]

557. glucuronate transport in via proton symport, periplasmatic (GLCURt2rpp)
   D-glucuronate [periplasm] + H+ [periplasm] <-> D-glucuronate [cytosol] + H+ [cytosol]

558. D-glucose diffusion extracellular to periplasm (GLC_Dtex)
   D-glucose [extracellular space] <-> D-glucose [periplasm]

559. D-glucose transport via ABC system, periplasmatic (GLCabcpp), EC 3.6.3.17
   ATP [cytosol] + D-glucose [periplasm] + H2O [cytosol] -> ADP [cytosol] + D-glucose [cytosol] + H+ [cytosol] + phosphate [cytosol]

560. D-glucose transport via PEP:Pyr PTS, periplasmatic (GLCptspp)
   D-glucose [periplasm] + Phosphoenolpyruvate [cytosol] -> D-Glucose 6-phosphate [cytosol] + Pyruvate [cytosol]

561. L-glutamine diffusion extracellular to periplasm (GLN_Ltex)
   L-glutamine [extracellular space] <-> L-glutamine [periplasm]

562. L-glutamine transport via ABC system, periplasmatic (GLNabcpp), EC 3.6.3.21
   ATP [cytosol] + L-glutamine [periplasm] + H2O [cytosol] -> ADP [cytosol] + L-glutamine [cytosol] + H+ [cytosol] + phosphate [cytosol]

563. L-glutamine reversible transport via proton symport, periplasmatic (GLNt2rpp)
   L-glutamine [periplasm] + H+ [periplasm] <-> L-glutamine [cytosol] + H+ [cytosol]

564. Galantamine Glucuronide diffusion extracellular to periplasm (GLTMN_GLCtex)
   Galantamine Glucuronide [extracellular space] <-> Galantamine Glucuronide [periplasm]

565. Glucuronate transport in via proton symport Galantamine Glucuronide, periplasmatic (GLTMN_GLCt2pp)
   Galantamine Glucuronide [periplasm] + H+ [periplasm] -> Galantamine Glucuronide [cytosol] + H+ [cytosol]

566. beta-glucuronidase reaction product export Galantamine, periplasmatic (GLTMNtepp)
   Galantamine [cytosol] -> Galantamine [periplasm]

567. Galantamine diffusion extracellular to periplasm (GLTMNtex)
   Galantamine [extracellular space] <-> Galantamine [periplasm]

568. L-glutamate diffusion extracellular to periplasm (GLU_Ltex)
   L-glutamate [extracellular space] <-> L-glutamate [periplasm]

569. L-glutamate transport via ABC system, periplasmatic (GLUabcpp), EC 3.6.3.21
   ATP [cytosol] + L-glutamate [periplasm] + H2O [cytosol] -> ADP [cytosol] + L-glutamate [cytosol] + H+ [cytosol] + phosphate [cytosol]

570. L-glutamate transport in via proton symport, periplasmatic (GLUt2pp)
   L-glutamate [periplasm] + H+ [periplasm] -> L-glutamate [cytosol] + H+ [cytosol]

571. Major Facilitator (Mfs) Tcdb:2.A.18.6.3, periplasmatic (r1144pp)
   L-glutamate [periplasm] + Sodium [periplasm] -> L-glutamate [cytosol] + Sodium [cytosol]

572. Glycyl-L-asparagine diffusion extracellular to periplasm (GLYASNtex)
   Glycyl-L-asparagine [extracellular space] <-> Glycyl-L-asparagine [periplasm]